Cardiolipin Biosynthesis CL(18:1(9Z)/20:5(5Z,8Z,11Z,14Z,17Z)/20:4(5Z,8Z,11Z,14Z)/18:0) (PW298908)

Organism: Mus musculus
Category: Metabolic
Propagated by homology from PW217537

Description:
Cardiolipin (CL) is an important component of the inner mitochondrial membrane where it constitutes about 20% of the total lipid composition. It is essential for the optimal function of numerous enzymes that are involved in mitochondrial energy metabolism (Wikipedia). Cardiolipin biosynthesis occurs mainly in the mitochondria, but there also exists an alternative synthesis route for CDP-diacylglycerol that takes place in the endoplasmic reticulum. This second route may supplement this pathway. All membrane-localized enzymes are coloured dark green in the image. First, dihydroxyacetone phosphate (or glycerone phosphate) from glycolysis is used by the cytosolic enzyme glycerol-3-phosphate dehydrogenase [NAD(+)] to synthesize sn-glycerol 3-phosphate. Second, the mitochondrial outer membrane enzyme glycerol-3-phosphate acyltransferase esterifies an acyl-group to the sn-1 position of sn-glycerol 3-phosphate to form 1-acyl-sn-glycerol 3-phosphate (lysophosphatidic acid or LPA). Third, the enzyme 1-acyl-sn-glycerol-3-phosphate acyltransferase converts LPA into phosphatidic acid (PA or 1,2-diacyl-sn-glycerol 3-phosphate) by esterifying an acyl-group to the sn-2 position of the glycerol backbone. PA is then transferred to the inner mitochondrial membrane to continue cardiolipin synthesis. Fourth, magnesium-dependent phosphatidate cytidylyltransferase catalyzes the conversion of PA into CDP-diacylglycerol. Fifth, CDP-diacylglycerol--glycerol-3-phosphate 3-phosphatidyltransferase synthesizes phosphatidylglycerophosphate (PGP). Sixth, phosphatidylglycerophosphatase and protein-tyrosine phosphatase dephosphorylates PGP to form phosphatidylglycerol (PG). Last, cardiolipin synthase catalyzes the synthesis of cardiolipin by transferring a phosphatidyl group from a second CDP-diacylglycerol to PG. It requires a divalent metal cation cofactor.

Proteins:
Glycerol-3-phosphate dehydrogenase [NAD(+)], cytoplasmic (Gpd1, P13707); Glycerol-3-phosphate dehydrogenase [NAD(+)], cytoplasmic (Gpd1, Q5DTS5); 1-Acyl-sn-glycerol-3-phosphate acyltransferase epsilon (Agpat5, Q9D1E8); 1-acyl-sn-glycerol-3-phosphate acyltransferase epsilon (Agpat5, Q8CGN6); Phosphatidate cytidylyltransferase 2 (Cds2, Q99L43); Phosphatidate cytidylyltransferase 2 (Cds2, Q6NSU1); CDP-diacylglycerol--glycerol-3-phosphate 3-phosphatidyltransferase, mitochondrial (Pgs1, Q8BHF7); CDP-diacylglycerol--glycerol-3-phosphate 3-phosphatidyltransferase, mitochondrial (Pgs1, Q8R4R7); Phosphatidylglycerophosphatase and protein-tyrosine phosphatase 1 (Ptpmt1, Q66GT5); Phosphatidylglycerophosphatase and protein-tyrosine phosphatase 1 (Ptpmt1, Q9D622); Glycerol-3-phosphate acyltransferase; Cardiolipin synthase

Genes in the diagram:
Gpam, Crls1

Metabolites:
CDP-DG(18:1(9Z)/20:5(5Z,8Z,11Z,14Z,17Z)); CDP-DG(20:4(5Z,8Z,11Z,14Z)/18:0); Coenzyme A; Cytidine monophosphate; Cytidine triphosphate; Dihydroxyacetone phosphate; Eicosapentaenoyl-CoA; Glycerol 3-phosphate; Hydrogen Ion; LysoPA(18:1(9Z)/0:0); NAD; NADH; Oleoyl-CoA; PA(18:1(9Z)/20:5(5Z,8Z,11Z,14Z,17Z)); PG(16:0/16:0); PGP(18:1(9Z)/20:5(5Z,8Z,11Z,14Z,17Z)); Phosphate; Pyrophosphate; Water

Reactions among these elements:
1. Dihydroxyacetone phosphate + NADH => Glycerol 3-phosphate + NAD; enzyme: Glycerol-3-phosphate dehydrogenase [NAD(+)], cytoplasmic (Gpd1)
2. CDP-DG(18:1(9Z)/20:5(5Z,8Z,11Z,14Z,17Z)) + Glycerol 3-phosphate => PGP(18:1(9Z)/20:5(5Z,8Z,11Z,14Z,17Z)) + Cytidine monophosphate; enzyme: CDP-diacylglycerol--glycerol-3-phosphate 3-phosphatidyltransferase, mitochondrial
3. Oleoyl-CoA + Glycerol 3-phosphate => Coenzyme A + LysoPA(18:1(9Z)/0:0); enzyme: Glycerol-3-phosphate acyltransferase (Gpam), glycerol-3-phosphate acyltransferase
4. LysoPA(18:1(9Z)/0:0) + Eicosapentaenoyl-CoA => Coenzyme A + PA(18:1(9Z)/20:5(5Z,8Z,11Z,14Z,17Z)); enzyme: 1-Acyl-sn-glycerol-3-phosphate acyltransferase epsilon